UNASSIGNED in an organism or community that the file does not name
Subsystem of reduced_model_S1 (LewisLabUCSD/iCHO3K), a genome-scale metabolic model of an organism or community that the file does not name. It holds 115 reactions and 532 genes.

- proton + thiosulfate + hydrogen cyanide <=> sulfurous acid + thiocyanate in the mitochondrion. thiosulfate cyanide transsulfurase, encoded by Tst.
- thiosulfate + hydrogen cyanide <=> proton + sulfite + thiocyanate in the mitochondrion. Cyanide sulfurtransferase, mitochondrial (EC 2.8.1.1), encoded by Tst.
- proton + oxalatosuccinate(3-) <=> 2-oxoglutarate + co2 in the cytosol. oxalosuccinate carboxy-lyase (EC 1.1.1.42), encoded by Idh1 or LOC100761102.
- pyruvate + proton + lipoamide c8h15nos2 => co2 + s-acetyldihydrolipoamide in the mitochondrion. Pyruvate dehydrogenase (lipoamide) (EC 1.2.4.1), encoded by Pdhx and (Pdha1 or LOC100772790) and Pdhb.
- coenzyme a + s-acetyldihydrolipoamide => acetyl-coa + dihydrolipoamide c8h17nos2 in the mitochondrion. Pyruvate dehydrogenase (dihydrolipoamide acetyltransferase) (EC 2.3.1.12, 2.3.1.168), encoded by Dlat.
- succinyl-coa + dihydrolipoamide c8h17nos2 <=> coenzyme a + s-succinyldihydrolipoamide in the mitochondrion. Oxoglutarate dehydrogenase (dihydrolipoamide S-succinyltransferase) (EC 2.3.1.61), encoded by Dlst.
- lipoamide c8h15nos2 + 3-carboxy-1-hydroxypropyl-thpp <=> thiamine diphosphate + s-succinyldihydrolipoamide in the mitochondrion. 2-oxoglutarate dehydrogenase E1 component (EC 1.2.4.2), encoded by Ogdh or Ogdhl or Dhtkd1.
- proton + 2-oxoglutarate + thiamine diphosphate => co2 + 3-carboxy-1-hydroxypropyl-thpp in the mitochondrion. 2-oxoglutarate dehydrogenase E1 component (EC 1.2.4.2), encoded by Ogdh or Ogdhl or Dhtkd1.
- nicotinamide adenine dinucleotide + isocitrate <=> proton + nicotinamide adenine dinucleotide - reduced + oxalatosuccinate(3-) in the mitochondrion. isocitrate dehydrogenase (NAD), encoded by Idh3a and Idh3b and Idh3g.
- proton + oxalatosuccinate(3-) <=> 2-oxoglutarate + co2 in the mitochondrion. oxalosuccinate carboxy-lyase (mitochondrial) (EC 1.1.1.42), encoded by Idh2 or LOC100764431.
- proton + 2-oxoglutarate + lipoamide c8h15nos2 => co2 + s-succinyldihydrolipoamide in the mitochondrion. 2-oxoglutarate:[dihydrolipoyllysine-residue succinyltransferase]-lipoyllysine 2-oxidoreductase (decarboxylating, acceptor-succinylating) EC:1.2.4.2, encoded by Ogdh.
- nicotinamide adenine dinucleotide phosphate + isocitrate <=> proton + nicotinamide adenine dinucleotide phosphate - reduced + oxalatosuccinate(3-) in the mitochondrion. Isocitrate:NADP+ oxidoreductase (decarboxylating) Citrate cycle (TCA cycle) EC:1.1.1.42, encoded by Idh1 or Idh2.
- citrate => oxaloacetate + acetate in the mitochondrion. Citrate oxaloacetate-lyase ((pro-3S)-CH2COO- -->acetate) Citrate cycle (TCA cycle) EC:4.1.3.6, encoded by Clybl.
- nicotinamide adenine dinucleotide phosphate + glycerol => proton + nicotinamide adenine dinucleotide phosphate - reduced + d-glyceraldehyde in the mitochondrion. Glyceraldehyde oxidoreductase (NADP), mitochondrial (EC 1.1.1.2, 1.1.1.21, 1.1.1.372), encoded by Akr1a1 or Akr1b1.
- h2o + nicotinamide adenine dinucleotide + d-glyceraldehyde => 2 proton + nicotinamide adenine dinucleotide - reduced + d-glycerate in the mitochondrion. Alcohol dehydrogenase (glycerol), mitochondria (EC 1.2.1.3), encoded by LOC100757658 or Aldh2 or Aldh1b1 or Aldh9a1 or Aldh7a1.
- atp c10h12n5o13p3 + d-glycerate => proton + adp c10h12n5o10p2 + 3-phospho-d-glycerate in the mitochondrion. ATP:(R)-glycerate 3-phosphotransferase Glycine, serine and threonine metabolism EC:2.7.1.31, encoded by Glyctk.
- co2 + itaconate c5h4o4 <=> proton + cis-aconitate in the mitochondrion. Aconitate decarboxylase, encoded by Acod1.
- 4 proton + h2o + 2-amino-4-hydroxy-6-(erythro-1,2,3-trihydroxypropyl)dihydropteridine triphosphate <=> 2,5-diamino-6-(5-triphosphoryl-3,4-trihydroxy-2-oxopentyl)- amino-4-oxopyrimidine in the cytosol. 2-Amino-4-hydroxy-6-(erythro-1,2,3-trihydroxypropyl) dihydropteridine triphosphate 7,8-8,9-dihydrolase, no gene assigned.
- 4 proton + 2,5-diaminopyrimidine nucleoside triphosphate <=> 2,5-diamino-6-(5-triphosphoryl-3,4-trihydroxy-2-oxopentyl)- amino-4-oxopyrimidine in the cytosol. GTP 7,8-8,9-dihydrolase, encoded by Ca5a or Ca5b or LOC100752607 or Ca6 or Ca9 or Ca4 or Ca14 or LOC100761433 or Ca8 or Ca7 or Ca13 or Ca1 or Ca12 or Ca3 or Ca2.
- nicotinamide adenine dinucleotide + methanol <=> proton + nicotinamide adenine dinucleotide - reduced + formaldehyde in the cytosol. alcohol dehydrogenase (methanol) (EC 1.1.1.244), encoded by LOC100767633 or LOC100756617 or LOC100760081 or LOC100767061 or Adh7 or Adh5 or Adhfe1 or LOC100773005.
- reduced glutathione + formaldehyde <=> s-(hydroxymethyl)glutathione(1-) in the cytosol. S-(hydroxymethyl)glutathione synthase, no gene assigned.
- nicotinamide adenine dinucleotide + s-(hydroxymethyl)glutathione(1-) <=> proton + nicotinamide adenine dinucleotide - reduced + s-formylglutathione in the cytosol. S-(hydroxymethyl)glutathione dehydrogenase, encoded by Adh5.
- h2o + atp c10h12n5o13p3 => proton + adp c10h12n5o10p2 + phosphate in the peroxisome. ATPase, encoded by Atad1.
- 2 hydrogen peroxide => 2 h2o + o2 in the peroxisome. catalase A, peroxisomal (EC 1.11.1.21, 1.11.1.6), encoded by Cat.
- spermidine + l-lysinium(1+) <=> 2 proton + 1 3 diaminopropane c3h12n2 + deoxyhypusine in the cytosol. Deoxyhypusine Synthase, encoded by Dhps.
- s-adenosyl-l-methionine + dna cytosine <=> s-adenosyl-l-homocysteine + dna 5-methylcytosine + proton in the nucleus. DNA (cytosine-5-)-methyltransferase (EC 2.1.1.37), encoded by LOC100760192 or LOC100751727.
- proton + nicotinamide adenine dinucleotide phosphate - reduced + flavin adenine dinucleotide oxidized => nicotinamide adenine dinucleotide phosphate + flavin adenine dinucleotide reduced in the cytosol. flavin reductase (NADPH) (EC 1.5.1.30, 1.5.1.45), encoded by Blvrb or Blvra.
- nicotinamide adenine dinucleotide - reduced + 2 ferricytochrome b5 => proton + nicotinamide adenine dinucleotide + 2 ferrocytochrome b5 in the endoplasmic reticulum. NADH:ferricytochrome-b5 oxidoreductase, encoded by LOC100773531 or LOC100752211 or LOC100765093.
- nicotinamide adenine dinucleotide phosphate - reduced + 2 ferricytochrome b5 => proton + nicotinamide adenine dinucleotide phosphate + 2 ferrocytochrome b5 in the endoplasmic reticulum. NADPH:ferricytochrome-b5 oxidoreductase, encoded by LOC100760537.
- nicotinamide adenine dinucleotide phosphate + 5alpha-pregnane-3,20-dione <=> proton + nicotinamide adenine dinucleotide phosphate - reduced + prgstrn c in the cytosol. Transferred to 1.3.1.30 And 1.3.1.22, encoded by Srd5a1 or Srd5a2 or Srd5a3.
- proton + nicotinamide adenine dinucleotide phosphate + 2 reduced <=> nicotinamide adenine dinucleotide phosphate - reduced + 2 oxidized in the mitochondrion. Ferredoxin:NADP+ Oxidoreductase, encoded by Fdxr.
- atp c10h12n5o13p3 + 2 proton + propionate (n-c3:0) => diphosphate + propinol adenylate in the cytosol. Propanoate:CoA Synthase, encoded by Acss2 or Aacs.
- coenzyme a + propinol adenylate <=> amp c10h12n5o7p + 2 proton + propanoyl-coa in the cytosol. Propinol adenylate:CoA ligase (AMP-forming), encoded by Acss2 or Aacs.
- 2 proton + atp c10h12n5o13p3 + propionate (n-c3:0) => diphosphate + propinol adenylate in the mitochondrion. Propanoate:CoA Synthase, mitochondrial, encoded by Acss2 or Aacs.
- coenzyme a + propinol adenylate <=> 2 proton + propanoyl-coa + amp c10h12n5o7p in the mitochondrion. Propinol adenylate:CoA ligase (AMP-forming), encoded by Acss2 or Aacs.
- ubiquinone-10 + propanoyl-coa => ubiquinol-10 + acryloyl-coa(4-) in the mitochondrion. Propanoyl Coenzyme A: (Acceptor) 2, 3-Oxidoreductase, encoded by Acadm.
- h2o + inorganic triphosphate => proton + diphosphate + phosphate in the cytosol. inorganic triphosphatase (EC 3.6.1.25), no gene assigned.
- h2o + diphosphate => proton + 2 phosphate in the endoplasmic reticulum. inorganic diphosphatase, endoplasmic reticulum (EC 3.6.1.1), encoded by G6pc2 or G6pc3 or G6pc1.
- h2o + diphosphate => proton + 2 phosphate in the nucleus. inorganic diphosphatase, nuclear (EC 3.6.1.1), encoded by Lhpp.
- hydrogen peroxide + methanol => 2 h2o + formaldehyde in the cytosol. Peroxidase (multiple substrates) (EC 1.11.1.21, 1.11.1.6, 1.11.1.7), encoded by Prdx6 or Epx.
- atp c10h12n5o13p3 + coenzyme a + rtotal c => amp c10h12n5o7p + diphosphate + rtotalcoa c in the cytosol. R group phosphotase 1, no gene assigned.
- atp c10h12n5o13p3 + coenzyme a + r total 3 position => amp c10h12n5o7p + diphosphate + rtotal3coa c in the cytosol. R group phosphotase 3, no gene assigned.
- glycine + succinyl-coa <=> coenzyme a + 2-amino-3-oxoadipate in the mitochondrion. Succinyl Coenzyme A:Glycine C-Succinyl-Transferase (Decarboxylating), encoded by Alas1 or Alas2.
- proton + 2-amino-3-oxoadipate <=> co2 + 5-amino-4-oxopentanoate in the mitochondrion. Succinyl Coenzyme A:Glycine C-Succinyl-Transferase (Decarboxylating), encoded by Alas1 or Alas2.
- citrate <=> h2o + cis-aconitate(3-); (1z)-prop-1-ene-1,2,3-tricarboxylat in the mitochondrion. citrate hydro-lyase Citrate cycle (TCA cycle) / Glyoxylate and dicarboxylate metabolism EC:4.2.1.4, encoded by Aco2 or Aco1.
- isocitrate <=> h2o + cis-aconitate(3-); (1z)-prop-1-ene-1,2,3-tricarboxylat in the mitochondrion. isocitrate hydro-lyase Citrate cycle (TCA cycle) / Glyoxylate and dicarboxylate metabolism EC:4.2.1.3, encoded by Aco2 or Aco1.
- atp c10h12n5o13p3 + 2 proton + propionate (n-c3:0) => diphosphate + propinol adenylate in the cytosol. Propanoate:CoA ligase (AMP-forming) Propanoate metabolism EC:6.2.1.1 EC:6.2.1.17, encoded by Acss3 or Acss2 or Acss1.
- 2 proton + atp c10h12n5o13p3 + propionate (n-c3:0) => diphosphate + propinol adenylate in the mitochondrion. Propanoate:CoA ligase (AMP-forming) Propanoate metabolism EC:6.2.1.1 EC:6.2.1.17, encoded by Acss3 or Acss2 or Acss1.
- h2o + lactose-6p <=> phosphate + lactose c12h22o11 in the extracellular space. Lactose 6-phosphate galactohydrolase, encoded by Glb1.
- h2o + nicotinamide adenine dinucleotide + d-glyceraldehyde => 2 proton + nicotinamide adenine dinucleotide - reduced + d-glycerate in the cytosol. Alcohol dehydrogenase (glycerol), encoded by LOC100757658 or Aldh2 or Aldh1b1 or Aldh9a1 or Aldh7a1.
- atp c10h12n5o13p3 + sedoheptulose 7-phosphate => proton + adp c10h12n5o10p2 + sedoheptulose 1,7-bisphosphate(4-) in the cytosol. Phosphofructokinase (s7p), encoded by Pfkp or Pfkl or Pfkm.
- sedoheptulose 1,7-bisphosphate(4-) <=> dihydroxyacetone phosphate + d-erythrose 4-phosphate in the cytosol. Sedoheptulose 1,7-bisphosphate:D-glyceraldehyde-3-phosphate-lyase, encoded by Aldoa or Aldob or Aldoc.
- Uridine 5'-triphosphate + sedoheptulose 7-phosphate => proton + udp c9h11n2o12p2 + sedoheptulose 1,7-bisphosphate(4-) in the cytosol. Phosphofructokinase (s7p:UTP), encoded by Pfkp or Pfkl or Pfkm.
- isocitrate + nicotinamide adenine dinucleotide phosphate <=> proton + nicotinamide adenine dinucleotide phosphate - reduced + oxalatosuccinate(3-) in the peroxisome. Isocitrate:NADP+ oxidoreductase (decarboxylating) Citrate cycle (TCA cycle) EC:1.1.1.42, encoded by Idh1 or Idh2.
- proton + oxalatosuccinate(3-) <=> 2-oxoglutarate + co2 in the peroxisome. oxalosuccinate carboxy-lyase (peroxisomal) (EC 1.1.1.42), encoded by Idh1 or LOC100761102.
- h2o + nicotinamide adenine dinucleotide phosphate + phenylacetaldehyde <=> 2 proton + nicotinamide adenine dinucleotide phosphate - reduced + phenylacetic acid in the mitochondrion. Aldehyde:NADP+ oxidoreductase Phenylalanine metabolism EC:1.2.1.5 (EC 1.2.1.19), encoded by Aldh1b1 or Aldh2 or Aldh4a1 or Aldh5a1 or Aldh6a1 or LOC100755596 or LOC100757371 or Aldh1a3.
- h2o + nicotinamide adenine dinucleotide + phenylacetaldehyde <=> 2 proton + nicotinamide adenine dinucleotide - reduced + phenylacetic acid in the mitochondrion. Aldehyde dehydrogenase (phenylacetaldehyde, NAD) (EC 1.2.1.39, 1.2.1.5), encoded by Aldh1a3 or LOC100755596 or LOC100761706 or LOC100768654 or LOC100757658 or LOC100757371 or LOC100768367 or Aldh7a1 or Aldh9a1 or Aldh3b2 or Aldh1a2 or LOC100756470 or Aldh8a1.
- h2o + galactosylglycerol <=> d-galactose + glycerol in the extracellular space. Galactosylglycerol galactohydrolase (EC 3.2.1.22), encoded by Gla.
- h2o + gm1-pool <=> d-galactose + gm2-pool in the extracellular space. D-Galactosyl-N-acetyl-D-galactosaminyl-(N-acetylneuraminyl)-D- galactosyl-D-glucosylceramide galactohydrolase EC:3.2.1.23, encoded by Glb1.
- proton + l-glutamate(1-) + 3-Cyano-L-alanine <=> h2o + gamma-glutamyl-beta-cyanoalanine in the extracellular space. (5-Glutamyl)-peptide:amino-acid 5-glutamyltransferase (EC 2.3.2.2), encoded by Ggt1 or Ggt5 or Ggt6 or Ggt7.
- proton + l-glutamate(1-) + 3-Cyano-L-alanine <=> co2 + h2o + gamma-glutamyl-3-aminopropiononitrile in the extracellular space. (5-Glutamyl)-peptide:amino-acid 5-glutamyltransferase (EC 2.3.2.2), encoded by Ggt1 or Ggt5 or Ggt6 or Ggt7.
- h2o + 3-ketolactose <=> d-glucose + 3-keto-beta-d-galactose in the extracellular space. 3-Ketolactose galactohydrolase (EC 3.2.1.23), encoded by Glb1.
- h2o + nicotinamide adenine dinucleotide + 3,4-dihydroxymandelaldehyde <=> 2 proton + nicotinamide adenine dinucleotide - reduced + 3,4-dihydroxymandelate in the mitochondrion. 3,4-Dihydroxymandelaldehyde:NAD+ oxidoreductase Tyrosine metabolism EC:1.2.1.5, encoded by Aldh2 or LOC100757371 or Aldh1b1 or LOC100755596 or Aldh1a3.
- h2o + nicotinamide adenine dinucleotide phosphate + 3,4-dihydroxymandelaldehyde <=> 2 proton + nicotinamide adenine dinucleotide phosphate - reduced + 3,4-dihydroxymandelate in the mitochondrion. 3,4-Dihydroxymandelaldehyde:NADP+ oxidoreductase Tyrosine metabolism EC:1.2.1.5, encoded by LOC100755596 or LOC100757371 or Aldh3b2 or Aldh1a3.
- h2o + nicotinamide adenine dinucleotide + 3-methoxy-4-hydroxyphenylacetaldehyde <=> 2 proton + nicotinamide adenine dinucleotide - reduced + homovanillate in the mitochondrion. 3-Methoxy-4-hydroxyphenylacetaldehyde:NAD+ oxidoreductase (EC 1.2.1.5), encoded by LOC100755596 or LOC100757371 or Aldh3b2 or Aldh1a3.
- h2o + nicotinamide adenine dinucleotide phosphate + 3-methoxy-4-hydroxyphenylacetaldehyde <=> 2 proton + nicotinamide adenine dinucleotide phosphate - reduced + homovanillate in the mitochondrion. 3-Methoxy-4-hydroxyphenylacetaldehyde:NADP+ oxidoreductase Tyrosine metabolism EC:1.2.1.5, encoded by Aldh2 or LOC100757371 or Aldh1b1 or LOC100755596 or Aldh1a3.
- h2o + nicotinamide adenine dinucleotide + 3-methoxy-4-hydroxyphenylglycolaldehyde <=> 2 proton + nicotinamide adenine dinucleotide - reduced + 3-methoxy-4-hydroxymandelate in the mitochondrion. 3-Methoxy-4-hydroxyphenylglycolaldehyde:NAD+ oxidoreductase Tyrosine metabolism EC:1.2.1.5, encoded by Aldh2 or LOC100757371 or Aldh1b1 or LOC100755596 or Aldh1a3.
- h2o + nicotinamide adenine dinucleotide phosphate + 3-methoxy-4-hydroxyphenylglycolaldehyde <=> 2 proton + nicotinamide adenine dinucleotide phosphate - reduced + 3-methoxy-4-hydroxymandelate in the mitochondrion. 3-Methoxy-4-hydroxyphenylglycolaldehyde:NADP+ oxidoreductase Tyrosine metabolism EC:1.2.1.5, encoded by Aldh2 or LOC100757371 or Aldh1b1 or LOC100755596 or Aldh1a3.
- 4 proton + uroporphyrinogen i(8-) => 4 co2 + coproporphyrinogen i in the extracellular space. Uroporphyrinogen decarboxylase (uroporphyrinogen I), encoded by Urod.
- h2o + formamidopyrimidine nucleoside triphosphate <=> 5 proton + formate + 2,5-diaminopyrimidine nucleoside triphosphate in the cytosol. Formamidopyrimidine nucleoside triphosphate 7,8-8,9-dihydrolase (EC 3.5.4.16), encoded by Gch1.
- h2o + 3-hydroxyisobutyryl coenzyme a => coenzyme a + proton + 3-hydroxy-2-methylpropanoate in the mitochondrion. 3-Hydroxy-2-Methylpropanoyl Coenzyme A Hydrolase, encoded by Hibch.
- ubiquinone-10 + butanoyl-coa => ubiquinol-10 + crotonoyl-coa in the mitochondrion. Acyl-CoA Oxidase, encoded by Acox3 or Acox1.
- nicotinamide adenine dinucleotide phosphate + l-gulonate <=> proton + nicotinamide adenine dinucleotide phosphate - reduced + d-glucuronate in the cytosol. RE0383, encoded by Akr1a1 or Akr1b1.
- proton + hydrogen peroxide + thiocyanate <=> h2o + hypothiocyanite in the cytosol. RE0702, encoded by Lpo.
- proton + nicotinamide adenine dinucleotide - reduced + 5alpha-pregnane-3,20-dione <=> nicotinamide adenine dinucleotide + allopregnanolone in the cytosol. RE2154 (EC 1.1), no gene assigned.
- proton + nicotinamide adenine dinucleotide - reduced + o2 + allopregnanolone => h2o + nicotinamide adenine dinucleotide + 21-hydroxyallopregnanolone in the cytosol. RE2155, no gene assigned.
- proton + hydrogen peroxide + chloride <=> h2o + hypochlorous acid in the cytosol. RE2513 (EC 1.11.2.2), encoded by Tpo or Prdx6.
- h2o + gama-cehc-glucuronide <=> proton + d-glucuronate + gama-carboxyethyl-hydroxychroman in the lysosome. RE2541, encoded by Gusb.
- h2o + alpha-cehc-glucuronide <=> proton + d-glucuronate + alpha-Cehc in the lysosome. RE3381, encoded by Gusb.
- proton + nicotinamide adenine dinucleotide phosphate - reduced + ubiquinone-10 => nicotinamide adenine dinucleotide phosphate + ubiquinol-10 in the cytosol. NAD(P)H quinone dehydrogenase 1, encoded by Txnrd1 or Nqo1.
- proton + nicotinamide adenine dinucleotide - reduced + ubiquinone-10 => nicotinamide adenine dinucleotide + ubiquinol-10 in the cytosol. NAD(P)H quinone dehydrogenase 2, encoded by Txnrd1 or Nqo1.
- proton + lipoamide c8h15nos2 + 2 oxoadipate c6h6o5 => co2 + s-glutaryldihydrolipoamide in the mitochondrion. 2-Oxoadipate:lipoamde 2-oxidoreductase(decarboxylating and acceptor-succinylating) (EC 1.2.4.2), encoded by Ogdh or Ogdhl or Dhtkd1.
- coenzyme a + s-glutaryldihydrolipoamide => dihydrolipoamide c8h17nos2 + glutaryl coenzyme a in the mitochondrion. Glutaryl-CoA:dihydrolipoamide S-succinyltransferase Lysine degradation EC:2.3.1.61, encoded by Dlst.
- h2o + nicotinamide adenine dinucleotide + 2-methyl-3-oxopropanoate <=> 2 proton + nicotinamide adenine dinucleotide - reduced + methylmalonate in the cytosol. (S)-Methylmalonate semialdehyde:NAD+ oxidoreductase (EC 1.2.1.3), encoded by LOC100757658 or Aldh2 or Aldh1b1 or Aldh9a1 or Aldh7a1.
- h2o + o2 + 2-methyl-3-oxopropanoate => proton + hydrogen peroxide + methylmalonate in the cytosol. (S)-Methylmalonate semialdehyde:oxygen oxidoreductase (EC 1.2.3.1), encoded by LOC100765484 or LOC113830655.
- h2o + hydroxidodioxidosulfidosulfate(1-) => 2 proton + sulfate + hydrosulfide in the cytosol. Spontaneous reaction, no gene assigned.
- h2o + [pyruvate dehydrogenase (acetyl-transferring)] phosphate => phosphate + [pyruvate dehydrogenase (acetyl-transferring)] in the cytosol. [Pyruvate Dehydrogenase (Lipoamide)]-Phosphate Phosphohydrolase, encoded by Pdp1 or Pdp2.
- atp c10h12n5o13p3 + [pyruvate dehydrogenase (acetyl-transferring)] => proton + adp c10h12n5o10p2 + [pyruvate dehydrogenase (acetyl-transferring)] phosphate in the cytosol. ATP:[Pyruvate Dehydrogenase (Lipoamide)] Phosphotransferase, encoded by Pdk4 or Pdk2 or Pdk3 or Pdk1.
- atp c10h12n5o13p3 + protein => adp c10h12n5o10p2 + phosphoprotein in the cytosol. Non-Specific Serine/Threonine Protein Kinase, encoded by Camkk1 or Prkar2b or Map3k14 or Map3k9 or Cdkl3 or Mark4 or Cdkl5 or Camk1g or Dyrk4 or Map4k3 or Clk1 or Prkch or Vrk2 or Map2k3 or Dapk2 or Trio or Mapk9 or Eif2ak2 or Cdk14 or Camk2b or Riok2 or Cdk17 or Wnk1 or Hipk2 or Pkn2 or Map2k4 or Slk or Prkcq or Cdk13 or LOC100756860 or Rock1 or Mast4 or Mapk6 or Tesk2 or Csnk2a2 or Map4k4 or LOC100773612 or Myo3b or Prkaca or Rps6ka6 or Speg or Mark2 or Stk10 or Map3k13 or Nuak1 or Mark3 or Map2k7 or Pak3 or Araf or Mok or Stk17b or Ulk2 or Map3k4 or Mast2 or Eif2ak1 or Nlk or Aurka or Mapkapk5 or Irak3 or Map3k20 or Trpm7 or Map3k1 or LOC100757928 or Srpk1 or Cdc7 or Mast3 or Mknk2 or Mapk1 or Cdkl1 or Vrk1 or Rps6ka5 or Sgk2 or Stk4 or Csnk2a1 or Pak5 or Riok3 or Pim2 or Cdk16 or Stk24 or Mapk3 or Sgk3 or Ripk2 or Ikbkb or Stk3 or Map4k1 or Dmpk or Vrk3 or Aurkc or Dyrk1b or Akt2 or Prkd2 or Mast1 or Cdk6 or Prkag2 or Limk1 or Tgfbr1 or Tesk1 or Mapk8 or Bmpr1a or Map3k8 or Prkar1a or LOC100771767 or LOC100754361 or Hipk3 or Camkk2 or Mak or Mapk14 or Stk38 or Cilk1 or Prpf4b or Ttk or Cert1 or Clk4 or Csnk1a1 or Prkar2a or Mapkapk3 or Acvr2b or Nek4 or Acvr1 or Stk16 or Pask or Stk25 or Prkd3 or Aak1 or Mark1 or Akt3 or Cdk18 or Nek2 or Rps6ka1 or Stk11 or Sgk1 or Trpm6 or Nek6 or Nek9 or Mastl or Acvr2a or Cit or Pkn1 or Cdk2 or Acvr1c or Riok1 or Gtf2f1 or Stk35 or Wnk4 or Prkcg or Map2k2 or Dyrk2 or Pkmyt1 or Eif2ak4 or Ripk3 or Prkcsh or Stk33 or Pak4 or Map3k10 or Pnck or Lats1 or Prkab2 or Raf1 or Prkaa1 or Cdk8 or Dstyk or Dclk1 or Csnk1g2 or Cdk7 or Irak2 or Camk1 or Rock2 or Ern2 or Stk26 or Taok3 or Srpk2 or Map3k7 or Amhr2 or Acvr1b or Nek3 or Rps6kc1 or Cdk9 or Prpf4 or Ripk1 or Nek1 or Map2k5 or LOC100758984 or Cdk15 or LOC100774629 or Cdkl2 or Acvrl1 or Map3k12 or Tssk4 or Pdpk1 or Mink1 or Csnk1d or Mapk4 or Hunk or Akt1 or Plk4 or Map3k6 or Prkacb or Ikbke or Dyrk3 or Map3k21 or Cdc42bpa or Plk2 or Mylk4 or Tlk2 or Cask or Taf1 or Camk2g or Pak1 or LOC100754226 or Chek1 or Taok2 or Lats2 or Csnk1g3 or Nek7 or Uhmk1 or Camk4 or Stk32b or Prkca or Lrrk1 or Tnik or Cdk19 or Cdk20 or Mapk13 or LOC100754771 or Smg1 or Dyrk1a or Braf or Pink1 or Pskh1 or LOC100757073 or LOC100757365 or Pkn3 or Taok1 or Sik3 or Nek8 or Rps6ka4 or Prkaa2 or Tssk3 or Mapkapk2 or Hipk1 or Stk36 or Tgfbr2 or Nuak2 or Prkci or Snrk or Prkcd or Cdk5 or Fastk or Wnk2 or Melk or Stk32c or Ilk or Wee1 or Mapk7 or Prkcb or Plk1 or Cdk12 or Dapk3 or Ulk4 or Map4k2 or Pbk or Mlkl or Stk32a or Bub1 or Map3k2 or Sik2 or Cdk1 or Dclk2 or Prkce or Cdc42bpg or Eif2ak3 or Mos or Map3k11 or Plk3 or Brsk2 or Atr or Rps6kb2 or Clk2 or Ulk1 or Rps6ka3 or Ern1 or Gak or Aurkb or Clk3 or Pak2 or Map3k15 or Mapk15 or Aatk or Limk2 or Camk1d or Ripk4 or LOC100770091 or Chek2 or Prkx or Irak1 or Prkd1 or Srpk3 or Cdk10 or Mapk11 or Bcr or Mapk12 or Prkar1b or Sbk1 or Stk31 or Pik3r4 or Wnk3 or Dapk1 or Nek5 or Map3k5 or Irak4 or Pim3 or Tlk1 or Stk39 or Cdc42bpb or Map3k3 or Bmpr2 or Stk19 or Csnk2b or Cdkl4 or Tssk2 or Stk38l or Tssk1b or Chuk or LOC100766643 or Wee2 or LOC100773089 or Cdk3.
- h2o + phosphoprotein => phosphate + protein in the cytosol. Phosphoprotein Phosphohydrolase, encoded by LOC100761879 or Phlpp2 or Ctdp1 or Ppp2r3a or Ppp2r2c or LOC100760949 or Dusp12 or Phlpp1 or Ssh1 or Ppef1 or Ppm1f or Cdkn3 or Ppm1a or Ppp2cb or Ppp3cb or Ptpmt1 or Dusp16 or Epm2a or Dusp22 or Ppm1g or Ppp6c or Ppp1r3c or Dusp1 or Dusp4 or Ppp3cc or Rpap2 or Styxl1 or Dusp9 or Ppp1r1b or Ilkap or Dusp26 or Ppp1r1a or Ppp2r1b or Ppm1b or Dusp5 or LOC100752571 or Dusp6 or Ssh2 or Dusp10 or Dusp11 or Ctdsp1 or Ctdspl or Dusp15 or Ppp4c or Ppp1r3a or Ppp2r2b or Dusp2 or Dusp23 or Dusp14 or Dusp19 or Ppm1k or Dusp7 or Ppm1m or Ublcp1 or Dusp18 or Ppm1d or Ppp1ca or Ssh3 or Ppm1e or Ctdsp2 or Ppp1r2 or Dusp8 or Dusp28 or Dusp29 or LOC100755361 or Styxl2 or Ppp1cb or Ppp3r1 or Ppp2r2a or Pgam5.
- nicotinamide adenine dinucleotide - reduced + 2 ferricytochrome b5 => proton + nicotinamide adenine dinucleotide + 2 ferrocytochrome b5 in the cytosol. NADH:Ferricytochrome-B5 Oxidoreductase, encoded by LOC100773531 or LOC100752211 or LOC100765093.
- 2 proton + o2 + stearoyl-coa (n-c18:0coa) + 2 ferrocytochrome b5 => 2 h2o + octadecenoyl-coa (n-c18:1coa) + 2 ferricytochrome b5 in the cytosol. Steroyl Coenzyme A, Hydrogen-Donor:Oxygen Oxidoreductase Polyunsaturated Fatty Acid Biosynthesis, encoded by LOC100750890 or Scd5.
- coenzyme a + acetyl adenylate => amp c10h12n5o7p + proton + acetyl-coa in the cytosol. Acetyl adenylate:CoA ligase (AMP-forming) Pyruvate metabolism EC:6.2.1.1, encoded by Acss2 or Acss1.
- proton + acetyl-coa + n-acetylneuraminate => coenzyme a + n-acetyl-7-o-acetylneuraminate in the cytosol. sialate O-acetyltransferase, encoded by Casd1.
- h2o + n-acetyl-7-o-acetylneuraminate => 2 proton + acetate + n-acetylneuraminate in the cytosol. N-Acyl-O-Acetylneuraminate O-Acetylesterase, encoded by Siae.
- atp c10h12n5o13p3 + proton + acetate => diphosphate + acetyl adenylate in the cytosol. Acetate:CoA ligase (AMP-forming) Pyruvate metabolism EC:6.2.1.1, encoded by Acss2 or Acss1.
- chsterol c + palmitoyl-coa (n-c16:0coa) => coenzyme a + cholesterol-ester-palm in the endoplasmic reticulum. EC:2.3.1.26, encoded by Soat1 or Soat2.
- h2o + cholesterol-ester-palm => proton + chsterol c + hexadecanoate (n-c16:0) in the endoplasmic reticulum. EC:3.1.1.13, encoded by Lipa or Cel.
- chsterol c + trans-hexadec-2-enoyl-coa => coenzyme a + cholesterol-ester-palmn in the endoplasmic reticulum. EC:2.3.1.26, encoded by Soat1 or Soat2.
- h2o + cholesterol-ester-palmn => proton + chsterol c + hexadecenoate (n-c16:1) in the endoplasmic reticulum. EC:3.1.1.13, encoded by Lipa or Cel or Soat1 or Soat2.
- chsterol c + stearoyl-coa (n-c18:0coa) => coenzyme a + cholest-5-en-3beta-yl octadecanoate in the endoplasmic reticulum. Sterol O-Acyltransferase, encoded by Soat1 or Soat2.
- h2o + cholest-5-en-3beta-yl octadecanoate => proton + chsterol c + octadecanoate (n-c18:0) in the endoplasmic reticulum. Sterol Esterase, encoded by Lipa or Cel.
- chsterol c + octadecenoyl-coa (n-c18:1coa) => coenzyme a + cholesterol-ester-ol in the endoplasmic reticulum. EC:2.3.1.26, encoded by Soat1 or Soat2.
- h2o + cholesterol-ester-ol => proton + chsterol c + octadecenoate (n-c18:1) in the endoplasmic reticulum. EC:3.1.1.13, encoded by Soat1 or Soat2 or Lipa or Cel.
- chsterol c + linoleic coenzyme a => coenzyme a + Cholesteryl linoleate in the endoplasmic reticulum. EC:2.3.1.26, encoded by Soat1 or Soat2.
- h2o + Cholesteryl linoleate => proton + chsterol c + Linoleic Acid in the endoplasmic reticulum. EC:3.1.1.13, encoded by Soat1 or Soat2 or Lipa or Cel.
- chsterol c + gamma-linolenoyl-coa => coenzyme a + cholesterol-ester-ala in the endoplasmic reticulum. EC:2.3.1.26, encoded by Soat1 or Soat2.
- h2o + cholesterol-ester-ala => proton + chsterol c + alpha-linolenic acid, c18:3, n-3 in the endoplasmic reticulum. EC:3.1.1.13, encoded by Soat1 or Soat2 or Lipa or Cel.
- chsterol c + gamma-linolenoyl-coa => coenzyme a + cholesterol-ester-gla in the endoplasmic reticulum. EC:2.3.1.26, encoded by Soat1 or Soat2.
- h2o + cholesterol-ester-gla => proton + chsterol c + gamma-linolenic acid in the endoplasmic reticulum. EC:3.1.1.13, encoded by Soat1 or Soat2 or Lipa or Cel.
- chsterol c + c20:4-coa => coenzyme a + cholesteryl arachidonate, cholesterol-ester (20:4, delta 5,8,11,14) in the endoplasmic reticulum. EC:2.3.1.26, encoded by Soat1 or Soat2.
- h2o + cholesteryl arachidonate, cholesterol-ester (20:4, delta 5,8,11,14) => proton + chsterol c + arachidonic acid in the endoplasmic reticulum. EC:3.1.1.13, encoded by Soat1 or Soat2 or Lipa or Cel.
- chsterol c + 9-octadecenoyl-coa; cis-9-octadecenoyl-coa => coenzyme a + cholesterol-ester-ol in the endoplasmic reticulum. EC:2.3.1.26, encoded by Soat1 or Soat2.
- h2o + dadp c10h12n5o9p2 + oxidized thioredoxin => adp c10h12n5o10p2 + reduced thioredoxin in the mitochondrion. 2-Deoxyuridine 5-Diphosphate:Oxidized-Thioredoxin 2-Oxidoreductase, encoded by Rrm2b and Rrm1 and Rrm2.
- nicotinamide adenine dinucleotide phosphate + reduced thioredoxin => proton + nicotinamide adenine dinucleotide phosphate - reduced + oxidized thioredoxin in the mitochondrion. NADPH:Oxidized-Thioredoxin Oxidoreductase, encoded by Txnrd2 or Txnrd1.